Nucleotide salvage pathway in Escherichia coli O104 H4 str 11 04080
Subsystem of AGORA2 Escherichia coli O104 H4 str 11 04080, a genome-scale metabolic model of Escherichia coli O104 H4 str 11 04080, version 2.01. It holds 4 reactions and 6 genes.

- Adenine + 5-Phospho-alpha-D-ribose 1-diphosphate => AMP + Diphosphate in the cytosol. Adenine Phosphoribosyltransferase (EC 2.4.2.7, 2.4.2.8), encoded by BAE59_RS15385 or WP_000127356.1.
- Guanine + 5-Phospho-alpha-D-ribose 1-diphosphate => GMP + Diphosphate in the cytosol. Guanine Phosphoribosyltransferase (EC 2.4.2.22, 2.4.2.7, 2.4.2.8), encoded by BAE59_RS13530 or BAE59_RS14230.
- Hypoxanthine + 5-Phospho-alpha-D-ribose 1-diphosphate => IMP + Diphosphate in the cytosol. Hypoxanthine Phosphoribosyltransferase (Hypoxanthine) (EC 2.4.2.8), encoded by BAE59_RS13530.
- 5-Phospho-alpha-D-ribose 1-diphosphate + uracil => Diphosphate + UMP in the cytosol. uracil phosphoribosyltransferase (EC 2.4.2.9), encoded by unknown gene and (BAE59_RS26625 or WP_001386982.1).